Cardiolipin Biosynthesis CL(16:0/16:0/20:2(11Z,14Z)/18:2(9Z,12Z)) (SMP0223406)

Organism: Homo sapiens
Category: Metabolite Pathway / Metabolic

Description
Cardiolipin (CL) is an important component of the inner mitochondrial membrane where it constitutes about 20% of the total lipid composition. It is essential for the optimal function of numerous enzymes that are involved in mitochondrial energy metabolism (Wikipedia). Cardiolipin biosynthesis occurs mainly in the mitochondria, but there also exists an alternative synthesis route for CDP-diacylglycerol that takes place in the endoplasmic reticulum. This second route may supplement this pathway. All membrane-localized enzymes are coloured dark green in the image. First, dihydroxyacetone phosphate (or glycerone phosphate) from glycolysis is used by the cytosolic enzyme glycerol-3-phosphate dehydrogenase [NAD(+)] to synthesize sn-glycerol 3-phosphate. Second, the mitochondrial outer membrane enzyme glycerol-3-phosphate acyltransferase esterifies an acyl-group to the sn-1 position of sn-glycerol 3-phosphate to form 1-acyl-sn-glycerol 3-phosphate (lysophosphatidic acid or LPA). Third, the enzyme 1-acyl-sn-glycerol-3-phosphate acyltransferase converts LPA into phosphatidic acid (PA or 1,2-diacyl-sn-glycerol 3-phosphate) by esterifying an acyl-group to the sn-2 position of the glycerol backbone. PA is then transferred to the inner mitochondrial membrane to continue cardiolipin synthesis. Fourth, magnesium-dependent phosphatidate cytidylyltransferase catalyzes the conversion of PA into CDP-diacylglycerol. Fifth, CDP-diacylglycerol--glycerol-3-phosphate 3-phosphatidyltransferase synthesizes phosphatidylglycerophosphate (PGP). Sixth, phosphatidylglycerophosphatase and protein-tyrosine phosphatase dephosphorylates PGP to form phosphatidylglycerol (PG). Last, cardiolipin synthase catalyzes the synthesis of cardiolipin by transferring a phosphatidyl group from a second CDP-diacylglycerol to PG. It requires a divalent metal cation cofactor.

Reactions among these elements
1. Dihydroxyacetone phosphate + NADH => Glycerol 3-phosphate + NAD; catalyst: Glycerol-3-phosphate dehydrogenase [NAD(+)], cytoplasmic (GPD1)

Proteins
Glycerol-3-phosphate dehydrogenase [NAD(+)], cytoplasmic (GPD1, P21695); 1-Acyl-sn-glycerol-3-phosphate acyltransferase epsilon (AGPAT5, Q9NUQ2); Phosphatidate cytidylyltransferase 2 (CDS2, O95674); CDP-diacylglycerol--glycerol-3-phosphate 3-phosphatidyltransferase, mitochondrial (PGS1, Q32NB8); Phosphatidylglycerophosphatase and protein-tyrosine phosphatase 1 (PTPMT1, Q8WUK0); Cardiolipin synthase (CRLS1, Q9UJA2); Glycerol-3-phosphate acyltransferase

Genes in the diagram
GPAM

Metabolites
CDP-DG(14:0/14:0); CDP-DG(16:0/14:0); Coenzyme A; Cytidine monophosphate; Cytidine triphosphate; Dihydroxyacetone phosphate; Glycerol 3-phosphate; Hydrogen Ion; LysoPA(16:0/0:0); NAD; NADH; Oleoyl-CoA; PA(16:0/14:0); PG(16:0/16:0); PGP(16:0/14:0); Phosphate; Pyrophosphate; Tetradecanoyl-CoA ; Water

References
PMID 16678169, PMID 21173190, PMID 22409430, PMID 16460752, PMID 24549054, PMID 7772607, PMID 14702039, PMID 17974005